One subsystem of KBase model GCF_000092645.1, a genome-scale metabolic model of Thermobispora bispora DSM 43833: 4 reactions and 5 genes.
The model file names no subsystems; reactions are grouped by the subsystem or pathway that their identifiers have in BiGG, VMH, KEGG or MetaCyc, so a group may be only a fragment of its pathway.

1. D-Fructose 1-phosphate D-glyceraldehyde-3-phosphate-lyase, EC 4.1.2.13
   D-fructose-1-phosphate <=> Glycerone-phosphate + D-Glyceraldehyde  (cytosol)
   Genes: TBIS_RS00905
   KEGG R02568

2. D-Mannose 6-phosphate 1,6-phosphomutase, EC 5.4.2.8
   D-mannose-6-phosphate <=> D-Mannose1-phosphate  (cytosol)
   Genes: TBIS_RS08420 and TBIS_RS03790 and TBIS_RS03435
   KEGG R01818

3. GTP:alpha-D-mannose-1-phosphate guanylyltransferase, EC 2.7.7.13
   GTP + D-Mannose1-phosphate <=> PPi + GDP-mannose  (cytosol)
   Genes: TBIS_RS08420
   KEGG R00885

4. GDP-mannose 4,6-hydro-lyase (GDP-4-dehydro-6-deoxy-D-mannose-forming), EC 4.2.1.47
   GDP-mannose => H2O + GDP-4-dehydro-D-rhamnose  (cytosol)
   Genes: TBIS_RS14240
   KEGG R00888

Subsystem: Fructose and mannose metabolism